One subsystem of KBase model GCF_000026125.1, a genome-scale metabolic model of Herminiimonas arsenicoxydans: 17 reactions and 4 genes.
The model file names no subsystems; reactions are grouped by the subsystem or pathway that their identifiers have in BiGG, VMH, KEGG or MetaCyc, so a group may be only a fragment of its pathway.

1. (S)-3-Hydroxyhexadecanoyl-CoA:NAD+ oxidoreductase, EC 1.1.1.211, 1.1.1.35
   NAD + (S)-3-Hydroxyhexadecanoyl-CoA ⇌ NADH + H+ + 3-Oxopalmitoyl-CoA  (cytosol)
   Genes: HEAR_RS13200
   KEGG R04737

2. myristoyl-CoA:acetylCoA C-myristoyltransferase, EC 2.3.1.155, 2.3.1.16
   Acetyl-CoA + Myristoyl-CoA ⇌ CoA + 3-Oxopalmitoyl-CoA  (cytosol)
   Genes: HEAR_RS13195
   KEGG R03991

3. Hexanoyl-CoA:acetyl-CoA C-acyltransferase, EC 2.3.1.16
   Acetyl-CoA + Hexanoyl-CoA ⇌ CoA + 3-Oxooctanoyl-CoA  (cytosol)
   Genes: HEAR_RS13195
   KEGG R04747

4. (S)-Hydroxyoctanoyl-CoA:NAD+ oxidoreductase, EC 1.1.1.211, 1.1.1.35
   NAD + (S)-Hydroxyoctanoyl-CoA ⇌ NADH + H+ + 3-Oxooctanoyl-CoA  (cytosol)
   Genes: HEAR_RS13200
   KEGG R04745

5. (S)-Hydroxydecanoyl-CoA hydro-lyase, EC 4.2.1.17, 4.2.1.74
   (S)-Hydroxydecanoyl-CoA ⇌ H2O + (2E)-Decenoyl-CoA  (cytosol)
   Genes: HEAR_RS12680 and HEAR_RS13200
   KEGG R04744

6. (S)-3-Hydroxydodecanoyl-CoA hydro-lyase, EC 4.2.1.17, 4.2.1.74
   (S)-3-Hydroxydodecanoyl-CoA ⇌ H2O + (2E)-Dodecenoyl-CoA  (cytosol)
   Genes: HEAR_RS12680 and HEAR_RS13200
   KEGG R04170

7. (S)-3-Hydroxytetradecanoyl-CoA:NAD+ oxidoreductase, EC 1.1.1.211, 1.1.1.35
   NAD + (S)-3-Hydroxytetradecanoyl-CoA ⇌ NADH + H+ + 3-Oxotetradecanoyl-CoA  (cytosol)
   Genes: HEAR_RS13200
   KEGG R04739

8. Lauroyl-CoA:acetyl-CoA C-acyltransferase, EC 2.3.1.16
   Acetyl-CoA + Lauroyl-CoA ⇌ CoA + 3-Oxotetradecanoyl-CoA  (cytosol)
   Genes: HEAR_RS13195
   KEGG R03858

9. (S)-3-Hydroxyhexadecanoyl-CoA hydro-lyase, EC 4.2.1.17, 4.2.1.74
   (S)-3-Hydroxyhexadecanoyl-CoA ⇌ H2O + (2E)-Hexadecenoyl-CoA  (cytosol)
   Genes: HEAR_RS12680 and HEAR_RS13200
   KEGG R04738

10. (S)-Hydroxydecanoyl-CoA:NAD+ oxidoreductase, EC 1.1.1.211, 1.1.1.35
   NAD + (S)-Hydroxydecanoyl-CoA ⇌ NADH + H+ + 3-Oxodecanoyl-CoA  (cytosol)
   Genes: HEAR_RS13200
   KEGG R04743

11. Octanoyl-CoA:acetyl-CoA C-acyltransferase, EC 2.3.1.16
   Acetyl-CoA + Octanoyl-CoA ⇌ CoA + 3-Oxodecanoyl-CoA  (cytosol)
   Genes: HEAR_RS13195
   KEGG R03778

12. (S)-Hydroxyoctanoyl-CoA hydro-lyase, EC 4.2.1.17, 4.2.1.74
   (S)-Hydroxyoctanoyl-CoA ⇌ H2O + (2E)-Octenoyl-CoA  (cytosol)
   Genes: HEAR_RS12680 and HEAR_RS13200
   KEGG R04746

13. Decanoyl-CoA:acetyl-CoA C-acyltransferase, EC 2.3.1.16
   Acetyl-CoA + Decanoyl-CoA ⇌ CoA + 3-Oxododecanoyl-CoA  (cytosol)
   Genes: HEAR_RS13195
   KEGG R04742

14. (S)-3-Hydroxydodecanoyl-CoA:NAD+ oxidoreductase, EC 1.1.1.211, 1.1.1.35
   NAD + (S)-3-Hydroxydodecanoyl-CoA ⇌ NADH + H+ + 3-Oxododecanoyl-CoA  (cytosol)
   Genes: HEAR_RS13200
   KEGG R04741

15. (S)-Hydroxyhexanoyl-CoA:NAD+ oxidoreductase, EC 1.1.1.211, 1.1.1.35
   NAD + (S)-Hydroxyhexanoyl-CoA ⇌ NADH + H+ + 3-Oxohexanoyl-CoA  (cytosol)
   Genes: HEAR_RS13200
   KEGG R04748

16. butanoyl-CoA:acetyl-CoA C-butanoyltransferase, EC 2.3.1.16, 2.3.1.9
   Acetyl-CoA + Butyryl-CoA ⇌ CoA + 3-Oxohexanoyl-CoA  (cytosol)
   Genes: HEAR_RS13195 or (HEAR_RS02635 and HEAR_RS13195)
   KEGG R01177

17. (S)-3-Hydroxytetradecanoyl-CoA hydro-lyase, EC 4.2.1.17, 4.2.1.74
   (S)-3-Hydroxytetradecanoyl-CoA ⇌ H2O + (2E)-Tetradecenoyl-CoA  (cytosol)
   Genes: HEAR_RS12680 and HEAR_RS13200
   KEGG R04740

Subsystem: Fatty acid elongation